One subsystem of metacyc_16_0_correct_with_REVERSE (sthiele/pyasp), a genome-scale metabolic model of an organism or community that the file does not name: 3 reactions.
The model file names no subsystems; reactions are grouped by the subsystem or pathway that their identifiers have in BiGG, VMH, KEGG or MetaCyc, so a group may be only a fragment of its pathway.

- a [pyruvate dehydrogenase E2 protein] N6-(dihydrolipoyl)lysine: + NAD+: C21H26N7O14P2 <-> a [pyruvate dehydrogenase E2 protein] N6-(lipoyl)lysine: + NADH: C21H27N7O14P2 + H+: H in the CCO-CYTOSOL. RXN0-1132, no gene assigned.
- pyruvate: C3H3O3 + a [pyruvate dehydrogenase E2 protein] N6-(lipoyl)lysine: + H+: H <-> a [pyruvate dehydrogenase E2 protein] N6-(S-acetyldihydrolipoyl)lysine: + CO2: CO2 in the CCO-CYTOSOL. RXN0-1134, no gene assigned.
- acetyl-CoA: C23H34N7O17P3S + a [pyruvate dehydrogenase E2 protein] N6-(dihydrolipoyl)lysine: <-> coenzyme A: C21H32N7O16P3S + a [pyruvate dehydrogenase E2 protein] N6-(S-acetyldihydrolipoyl)lysine: in the CCO-CYTOSOL. Dihydrolipoamide S-acetyltransferase, no gene assigned.

Subsystem: superpathway of acetyl-CoA biosynthesis